target_model_Cluster15_nrps (kaist-sbml/gem): Valine, Leucine, and Isoleucine Metabolism
Organism: an organism or community that the file does not name
30 reactions and 64 genes.

1. acetolactate synthase (ACLS), EC 2.2.1.6
   H+ + 2 Pyruvate → (S)-2-Acetolactate + CO2  (cytoplasm)
   Genes: (XNR_RS03160 and XNR_RS20985 and XNR_RS20910 and XNR_RS06545 and XNR_RS03295 and XNR_RS06540) or XNR_RS03160 or XNR_RS20910 or XNR_RS06545 or XNR_RS01755

2. acetohydroxy acid isomeroreductase (KARA1i)
   (S)-2-Acetolactate + NADPH + H+ → NADP+ + (R)-2,3-Dihydroxy-3-methylbutanoate  (cytoplasm)
   Genes: XNR_RS06535

3. dihydroxy-acid dehydratase (2,3-dihydroxy-3-methylbutanoate) (DHAD1), EC 4.2.1.9
   (R)-2,3-Dihydroxy-3-methylbutanoate → H2O + 3-Methyl-2-oxobutanoate  (cytoplasm)
   Genes: XNR_RS17375 or XNR_RS17375

4. 2-isopropylmalate synthase (IPPS), EC 2.3.3.13
   H2O + Acetyl-CoA + 3-Methyl-2-oxobutanoate → H+ + CoA + 3-Carboxy-3-hydroxy-4-methylpentanoate  (cytoplasm)
   Genes: XNR_RS21840

5. 2-isopropylmalate hydratase (IPPMIb), EC 4.2.1.33
   H2O + 2-Isopropylmaleate ⇌ 3-Carboxy-3-hydroxy-4-methylpentanoate  (cytoplasm)
   Genes: XNR_RS06230 and XNR_RS06225

6. 2-oxoisovalerate dehydrogenase (acylating; 3-methyl-2-oxobutanoate) (OIVD2), EC 1.2.1.25
   3-Methyl-2-oxobutanoate + NAD+ + CoA → Isobutyryl-CoA + CO2 + NADH  (cytoplasm)
   Genes: (XNR_RS15150 and XNR_RS02975 and XNR_RS15215 and XNR_RS15145 and XNR_RS15210) or (XNR_RS15155 and XNR_RS15220 and XNR_RS15150 and XNR_RS15215 and XNR_RS15145 and XNR_RS15210) or (XNR_RS28150 and XNR_RS15155 and XNR_RS23280 and XNR_RS15220) or XNR_RS03340 or XNR_RS23285 or XNR_RS19880

7. acyl-CoA dehydrogenase (Isobutiryl-CoA) (ACOAD9)
   FAD + Isobutyryl-CoA → FADH2 + 2-Methylprop-2-enoyl-CoA  (cytoplasm)
   Genes: XNR_RS27765 or XNR_RS09675 or XNR_RS25440 or XNR_RS26855 or XNR_RS11285 or XNR_RS02265 or XNR_RS20855 or XNR_RS01085 or XNR_RS00740 or XNR_RS22655 or XNR_RS01475 or XNR_RS20830 or XNR_RS02840

8. 3-hydroxyacyl-CoA dehydratase (3-hydroxyisobutyryl-CoA) (ECOAH12), EC 4.2.1.17
   2-Methylprop-2-enoyl-CoA + H2O → (S)-3-Hydroxyisobutyryl-CoA  (cytoplasm)
   Genes: XNR_RS25980 or XNR_RS07200 or XNR_RS01465 or XNR_RS03780 or XNR_RS02235

9. valine transaminase (VALTA), EC 2.6.1.42, 2.6.1.6
   L-Valine + 2-Oxoglutarate ⇌ L-Glutamate + 3-Methyl-2-oxobutanoate  (cytoplasm)
   Genes: XNR_RS26320

10. isoleucine transaminase (ILETA), EC 2.6.1.42
   L-Isoleucine + 2-Oxoglutarate ⇌ (S)-3-Methyl-2-oxopentanoate + L-Glutamate  (cytoplasm)
   Genes: XNR_RS26320

11. 2-oxoisovalerate dehydrogenase (acylating; 3-methyl-2-oxopentanoate) (OIVD3), EC 1.2.1, 1.2.1.25
   (S)-3-Methyl-2-oxopentanoate + NAD+ + CoA → 2-Methylbutanoyl-CoA + NADH + CO2  (cytoplasm)
   Genes: (XNR_RS15150 and XNR_RS02975 and XNR_RS15215 and XNR_RS15145 and XNR_RS15210) or (XNR_RS15155 and XNR_RS15220 and XNR_RS15150 and XNR_RS15215 and XNR_RS15145 and XNR_RS15210) or (XNR_RS28150 and XNR_RS15155 and XNR_RS23280 and XNR_RS15220) or XNR_RS03340 or XNR_RS23285 or XNR_RS19880

12. acyl-CoA dehydrogenase (2-Methyl-butanoyl-CoA) (ACOADH1), EC 1.3.99.3
   2-Methylbutanoyl-CoA + FAD → trans-2-Methylbut-2-enoyl-CoA + FADH2  (cytoplasm)
   Genes: XNR_RS27765 or XNR_RS09675 or XNR_RS25440 or XNR_RS26855 or XNR_RS11285 or XNR_RS02265 or XNR_RS20855 or XNR_RS01085 or XNR_RS00740 or XNR_RS22655 or XNR_RS01475 or XNR_RS20830 or XNR_RS02840

13. 2-Methylprop-2-enoyl-CoA (2-Methylbut-2-enoyl-CoA) (ECOAH9ir), EC 4.2.1.17
   H2O + trans-2-Methylbut-2-enoyl-CoA → (S)-3-Hydroxy-2-methylbutyryl-CoA  (cytoplasm)
   Genes: XNR_RS25980 or XNR_RS07200 or XNR_RS01465 or XNR_RS03780 or XNR_RS02235

14. 3-hydroxyacyl-CoA dehydrogenase (2-Methylacetoacetyl-CoA) (HACD9), EC 1.1.1.178, 1.1.1.35
   NAD+ + (S)-3-Hydroxy-2-methylbutyryl-CoA ⇌ 2-Methyl-3-acetoacetyl-CoA + NADH + H+  (cytoplasm)
   Genes: XNR_RS25980 or XNR_RS07200 or XNR_RS01465 or XNR_RS03780 or XNR_RS02235

15. acetyl-CoA C-acetyltransferase (ACACT10r)
   CoA + 2-Methyl-3-acetoacetyl-CoA ⇌ Propanoyl-CoA + Acetyl-CoA  (cytoplasm)
   Genes: XNR_RS09855 or XNR_RS03775 or XNR_RS10715 or XNR_RS07130 or XNR_RS01060 or XNR_RS01470 or XNR_RS10715 or XNR_RS07130 or XNR_RS17755 or XNR_RS01060

16. leucine transaminase (LEUTA), EC 2.6.1.42, 2.6.1.6, 2.6.1.67
   L-Leucine + 2-Oxoglutarate ⇌ L-Glutamate + 4-Methyl-2-oxopentanoate  (cytoplasm)
   Genes: XNR_RS26320

17. 2-oxoisovalerate dehydrogenase (acylating; 4-methyl-2-oxopentaoate) (OIVD1)
   CoA + NAD+ + 4-Methyl-2-oxopentanoate → CO2 + NADH + Isovaleryl-CoA  (cytoplasm)
   Genes: (XNR_RS15150 and XNR_RS02975 and XNR_RS15215 and XNR_RS15145 and XNR_RS15210) or (XNR_RS15155 and XNR_RS15220 and XNR_RS15150 and XNR_RS15215 and XNR_RS15145 and XNR_RS15210) or (XNR_RS28150 and XNR_RS15155 and XNR_RS23280 and XNR_RS15220) or XNR_RS03340 or XNR_RS23285 or XNR_RS19880

18. acyl-CoA dehydrogenase (Isovaleryl-CoA) (ACOAD8)
   Isovaleryl-CoA + FAD → FADH2 + 3-Methylbut-2-enoyl-CoA  (cytoplasm)
   Genes: XNR_RS27765 or XNR_RS09675 or XNR_RS25440 or XNR_RS26855 or XNR_RS11285 or XNR_RS02265 or XNR_RS20855 or XNR_RS01085 or XNR_RS00740 or XNR_RS22655 or XNR_RS01475 or XNR_RS20830 or XNR_RS02840

19. methylcrotonoyl-CoA carboxylase (MCCC), EC 6.4.1.4
   ATP + Bicarbonate + 3-Methylbut-2-enoyl-CoA → H+ + 3-Methylglutaconyl-CoA + Phosphate + ADP  (cytoplasm)
   Genes: XNR_RS19920 and XNR_RS20845 and XNR_RS11295 and XNR_RS06340 and XNR_RS20840 and XNR_RS19900 and XNR_RS11290

20. hydroxymethylglutaryl-CoA lyase (HMGL), EC 4.1.3.4
   Hydroxymethylglutaryl-CoA → Acetyl-CoA + Acetoacetate  (cytoplasm)
   Genes: XNR_RS20835

21. 3-oxoacid CoA-transferase (Succinyl-CoA: acetoacetate) (OCOAT1), EC 2.8.3.5
   Acetoacetate + Succinyl-CoA → Acetoacetyl-CoA + Succinate  (cytoplasm)
   Genes: SCO6702 and SCO6703

22. isoleucine dehydrogenase (NAD, irreversible) (ILEDxi)
   L-Isoleucine + H2O + NAD+ → H+ + NADH + (S)-3-Methyl-2-oxopentanoate + Ammonium  (cytoplasm)
   Genes: XNR_RS14075

23. 3-isopropylmalate dehydrogenase (IPMD), EC 1.1.1.85
   NAD+ + 3-Carboxy-2-hydroxy-4-methylpentanoate → 3-Carboxy-4-methyl-2-oxopentanoate + NADH + H+  (cytoplasm)
   Genes: XNR_RS06470

24. 2-Oxo-4-methyl-3-carboxypentanoate decarboxylation (OMCDC), EC 1.1.1.85
   H+ + 3-Carboxy-4-methyl-2-oxopentanoate → CO2 + 4-Methyl-2-oxopentanoate  (cytoplasm)
   Genes: none (spontaneous)

25. 3-isopropylmalate dehydratase (IPPMIa), EC 4.2.1.33
   3-Carboxy-2-hydroxy-4-methylpentanoate ⇌ H2O + 2-Isopropylmaleate  (cytoplasm)
   Genes: XNR_RS06230 and XNR_RS06225

26. L-threonine deaminase (THRD_L), EC 4.3.1.19
   L-Threonine → 2-Oxobutanoate + Ammonium  (cytoplasm)
   Genes: XNR_RS11380 or XNR_RS20005

27. 2-aceto-2-hydroxybutanoate synthase (ACHBS), EC 2.2.1.6
   H+ + 2-Oxobutanoate + Pyruvate → (S)-2-Aceto-2-hydroxybutanoate + CO2  (cytoplasm)
   Genes: (XNR_RS03160 and XNR_RS20985 and XNR_RS20910 and XNR_RS06545 and XNR_RS03295 and XNR_RS06540) or XNR_RS03160 or XNR_RS20910 or XNR_RS06545 or XNR_RS01755

28. ketol-acid reductoisomerase (2-Aceto-2-hydroxybutanoate) (KARA2i)
   (S)-2-Aceto-2-hydroxybutanoate + H+ + NADPH → (R)-2,3-Dihydroxy-3-methylpentanoate + NADP+  (cytoplasm)
   Genes: XNR_RS06535

29. Dihydroxy-acid dehydratase (2,3-dihydroxy-3-methylpentanoate) (DHAD2), EC 4.2.1.9
   (R)-2,3-Dihydroxy-3-methylpentanoate → (S)-3-Methyl-2-oxopentanoate + H2O  (cytoplasm)
   Genes: XNR_RS17375 or XNR_RS17375

30. valine dehydrogenase (NAD, irreversible) (VALDxi)
   H2O + NAD+ + L-Valine → H+ + NADH + Ammonium + 3-Methyl-2-oxobutanoate  (cytoplasm)
   Genes: XNR_RS14075

Genes: XNR_RS09855, XNR_RS03775, XNR_RS10715, XNR_RS07130, XNR_RS01060, XNR_RS01470, XNR_RS17755, XNR_RS03160, XNR_RS20985, XNR_RS20910, XNR_RS06545, XNR_RS03295, XNR_RS06540, XNR_RS01755, XNR_RS27765, XNR_RS09675, XNR_RS25440, XNR_RS26855, XNR_RS11285, XNR_RS02265, XNR_RS20855, XNR_RS01085, XNR_RS00740, XNR_RS22655, XNR_RS01475, XNR_RS20830, XNR_RS02840, XNR_RS17375, XNR_RS25980, XNR_RS07200, XNR_RS01465, XNR_RS03780, XNR_RS02235, XNR_RS20835, XNR_RS14075, XNR_RS26320, XNR_RS06470, XNR_RS06230, XNR_RS06225, XNR_RS21840, XNR_RS06535, XNR_RS19920, XNR_RS20845, XNR_RS11295, XNR_RS06340, XNR_RS20840, XNR_RS19900, XNR_RS11290, SCO6702, SCO6703, XNR_RS15150, XNR_RS02975, XNR_RS15215, XNR_RS15145, XNR_RS15210, XNR_RS15155, XNR_RS15220, XNR_RS28150, XNR_RS23280, XNR_RS03340, XNR_RS23285, XNR_RS19880, XNR_RS11380, XNR_RS20005